Fluorobenzoate degradation in Streptococcus sp. FDAARGOS_521
Subsystem of 2420309.3 (emmamglass/Bacterial_Pathogens_GENRE_Database), a genome-scale metabolic model of Streptococcus sp. FDAARGOS_521. It holds 6 reactions and 1 gene.
The model file names no subsystems; reactions are grouped by the subsystem or pathway that their identifiers have in BiGG, VMH, KEGG or MetaCyc, so a group may be only a fragment of its pathway.
Gene identifiers with a prefix, such as sfd:USDA257_c54430, appear to be sequence matches in KEGG and can belong to other species.

1. 4-fluorobenzoate,NADH:oxygen oxidoreductase (1,2-hydroxylating), EC 1.14.12.10
   4-Fluorobenzoate + NADH + O2 + H+ <=> 4-Fluorocyclohexadiene-cis,cis-1,2-diol-1-carboxylate + NAD  (cytosol)
   Genes: sfd:USDA257_c54430

2. 2-fluorobenzoate,NADH:oxygen oxidoreductase (1,2-hydroxylating), EC 1.14.12.10
   2-Fluorobenzoate + NADH + O2 + H+ <=> 2-Fluorocyclohexadiene-cis,cis-1,2-diol-1-carboxylate + NAD  (cytosol)
   Genes: sfd:USDA257_c54430

3. 3-fluorobenzoate,NADH:oxygen oxidoreductase (1,2-hydroxylating), EC 1.14.12.10
   3-Fluorobenzoate + NADH + O2 + H+ <=> 3-Fluorocyclohexadiene-cis,cis-1,2-diol-1-carboxylate + NAD  (cytosol)
   Genes: sfd:USDA257_c54430

4. 2-fluorobenzoate,NADH:oxygen oxidoreductase (1,2-hydroxylating), EC 1.14.12.10
   NADH + O2 + H+ + 2-Fluorobenzoate <=> 6-Fluorocyclohexadiene-cis,cis-1,2-diol-1-carboxylate + NAD  (cytosol)
   Genes: sfd:USDA257_c54430

5. 3-fluorobenzoate,NADH:oxygen oxidoreductase (1,2-hydroxylating), EC 1.14.12.10
   NADH + O2 + H+ + 3-Fluorobenzoate <=> 5-Fluorocyclohexadiene-cis,cis-1,2-diol-1-carboxylate + NAD  (cytosol)
   Genes: sfd:USDA257_c54430

6. 5-keto-D-fructose reductase (NADP+), EC 1.1.1.124, 1.1.1.138, 1.1.1.14
   O-Acetyl-L-homoserine + Selenocysteine <=> Acetate + H+ + Selenocystathionine  (cytosol)